Tyrosine metabolism in Anaeromyxobacter sp. (strain Fw109-5)
Subsystem of Path2Models BMID000000140446, a genome-scale metabolic model of Anaeromyxobacter sp. (strain Fw109-5). It holds 14 reactions and 34 genes.
The model assigns no subsystems; reactions are grouped by the KEGG pathway of their KEGG reaction, so a group may be only a fragment of its pathway. Arrows are two-way because the pipeline did not curate directions.

reaction | equation | compartment | EC | gene rule | PMID
Succinate-semialdehyde:NADP+ oxidoreductase | 2 H(+) + succinate(2-) + NADPH <-> 4-oxobutanoate + H2O + NADP(+) | intracellular | 1.2.1.16, 1.2.1.79 | Anae109_3003 | -
Succinate-semialdehyde:NAD+ oxidoreductase | 2 H(+) + NADH(2-) + succinate(2-) <-> 4-oxobutanoate + H2O + NAD(+) | intracellular | 1.2.1.16, 1.2.1.24 | Anae109_3003 | -
3,4-dihydroxyphenylethyleneglycol:NAD+ oxidoreductase | 3,4-dihydroxyphenylethyleneglycol + NAD(+) <-> H(+) + NADH(2-) + 3,4-dihydroxymandelaldehyde | intracellular | 1.1.1.1 | Anae109_2555 or Anae109_3065 or Anae109_3732 or Anae109_4129 or MetaCyc_GHMT_323_MONOMER or MetaCyc_GHMT_489_MONOMER or MetaCyc_GHMT_562_MONOMER or MetaCyc_GHMT_1055_MONOMER or MetaCyc_GHMT_1630_MONOMER or MetaCyc_GHMT_2580_MONOMER or MetaCyc_GHMT_2807_MONOMER or MetaCyc_GHMT_3008_MONOMER or MetaCyc_GHMT_3019_MONOMER or MetaCyc_GHMT_3098_MONOMER or MetaCyc_GHMT_3240_MONOMER or MetaCyc_GHMT_3241_MONOMER or MetaCyc_GHMT_3251_MONOMER or MetaCyc_GHMT_3595_MONOMER or MetaCyc_GHMT_3778_MONOMER | -
4-Hydroxyphenylethanol:NAD+ oxidoreductase | H(+) + NADH(2-) + (4-hydroxyphenyl)acetaldehyde <-> 2-(4-hydroxyphenyl)ethanol + NAD(+) | intracellular | 1.1.1.1, 1.1.1.90 | MetaCyc_GHMT_323_MONOMER or MetaCyc_GHMT_489_MONOMER or MetaCyc_GHMT_562_MONOMER or MetaCyc_GHMT_1055_MONOMER or MetaCyc_GHMT_1630_MONOMER or MetaCyc_GHMT_2580_MONOMER or MetaCyc_GHMT_2807_MONOMER or MetaCyc_GHMT_3008_MONOMER or MetaCyc_GHMT_3019_MONOMER or MetaCyc_GHMT_3098_MONOMER or MetaCyc_GHMT_3240_MONOMER or MetaCyc_GHMT_3241_MONOMER or MetaCyc_GHMT_3251_MONOMER or MetaCyc_GHMT_3595_MONOMER or MetaCyc_GHMT_3778_MONOMER | -
3,4-Dihydroxy-L-phenylalanine carboxy-lyase | H(+) + L-dopa zwitterion <-> CO(2) + dopamine | intracellular | 4.1.1.25, 4.1.1.28 | Anae109_1428 or MetaCyc_GHMT_1438_MONOMER | -
4-Hydroxyphenylpyruvate:oxygen oxidoreductase (hydroxylating,decarboxylating) | CO(2) + homogentisate <-> 3-(4-hydroxyphenyl)pyruvate + dioxygen | intracellular | 1.13.11.27 | Anae109_3484 or MetaCyc_GHMT_3530_MONOMER | -
L-tyrosine:2-oxoglutarate aminotransferase | 2-oxoglutarate + L-tyrosine zwitterion <-> 3-(4-hydroxyphenyl)pyruvate + L-glutamate | intracellular | 2.6.1.1, 2.6.1.5, 2.6.1.57, 2.6.1.9 | Anae109_2066 or Anae109_0323 or Anae109_2310 or MetaCyc_GHMT_2082_MONOMER | -
L-Tyrosine:oxygen oxidoreductase (deaminating) | H(+) + H2O + dioxygen + L-tyrosine zwitterion <-> H(+) + NH4(+) + 3-(4-hydroxyphenyl)pyruvate + hydrogen peroxide | intracellular | 1.4.3.2 | Anae109_0323 or Anae109_2066 or Anae109_2310 | -
L-tyrosine:pyruvate aminotransferase | pyruvate + L-tyrosine zwitterion <-> 3-(4-hydroxyphenyl)pyruvate + L-alanine zwitterion | intracellular | 2.6.1.58 | Anae109_0323 or Anae109_2066 or Anae109_2310 | -
Homogentisate:oxygen 1,2-oxidoreductase (decyclizing) | H(+) + 4-maleylacetoacetate <-> homogentisate + dioxygen | intracellular | 1.13.11.5 | Anae109_3485 or MetaCyc_GHMT_3531_MONOMER | -
L-tyrosine carboxy-lyase (tyramine-forming) | H(+) + L-tyrosine zwitterion <-> CO(2) + tyramine | intracellular | 4.1.1.25, 4.1.1.28 | Anae109_1428 | -
3-Maleylpyruvate cis-trans-isomerase | 3-maleylpyruvate <-> 3-fumarylpyruvate | intracellular | 5.2.1.2, 5.2.1.4 | Anae109_3483 | -
4-Maleylacetoacetate cis-trans-isomerase | 4-maleylacetoacetate <-> 4-fumarylacetoacetate(2-) | intracellular | 5.2.1.2 | MetaCyc_GHMT_3529_MONOMER | -
4-fumarylacetoacetate fumarylhydrolase | H2O + 4-fumarylacetoacetate(2-) <-> H(+) + acetoacetate + fumarate(2-) | intracellular | 3.7.1.2 | Anae109_3482 or MetaCyc_GHMT_3528_MONOMER | -

Genes: Anae109_3484, MetaCyc_GHMT_3530_MONOMER, Anae109_3003, Anae109_2555, Anae109_3065, Anae109_3732, Anae109_4129, MetaCyc_GHMT_323_MONOMER, MetaCyc_GHMT_489_MONOMER, MetaCyc_GHMT_562_MONOMER, MetaCyc_GHMT_1055_MONOMER, MetaCyc_GHMT_1630_MONOMER, MetaCyc_GHMT_2580_MONOMER, MetaCyc_GHMT_2807_MONOMER, MetaCyc_GHMT_3008_MONOMER, MetaCyc_GHMT_3019_MONOMER, MetaCyc_GHMT_3098_MONOMER, MetaCyc_GHMT_3240_MONOMER, MetaCyc_GHMT_3241_MONOMER, MetaCyc_GHMT_3251_MONOMER, MetaCyc_GHMT_3595_MONOMER, MetaCyc_GHMT_3778_MONOMER, Anae109_1428, MetaCyc_GHMT_1438_MONOMER, Anae109_3483, Anae109_3485, MetaCyc_GHMT_3531_MONOMER, Anae109_2066, Anae109_0323, Anae109_2310, MetaCyc_GHMT_2082_MONOMER, Anae109_3482, MetaCyc_GHMT_3528_MONOMER, MetaCyc_GHMT_3529_MONOMER